One subsystem of GCF_009874135.1 (pascalaldo/bigg_models_data), a genome-scale metabolic model of an organism or community that the file does not name: 11 reactions and 17 genes.
The model file names no subsystems; reactions are grouped by the subsystem or pathway that their identifiers have in BiGG, VMH, KEGG or MetaCyc, so a group may be only a fragment of its pathway.

1. 4-hydroxy-L-threonine aldolase
   4-Hydroxy-L-threonine ⇌ Glycolaldehyde + Glycine  (cytosol)

2. Alanine glyoxylate aminotransferase  irreversible, EC 2.6.1.44
   L-Alanine + Glyoxylate ⇌ Glycine + Pyruvate  (cytosol)
   Genes: CLOINNGCF_009874135_20475

3. Glycine hydroxymethyltransferase, reversible, EC 2.1.2.1
   L-Serine + 5,6,7,8-Tetrahydrofolate ⇌ Glycine + H2O + 5,10-Methylenetetrahydrofolate  (cytosol)
   Genes: CLOINNGCF_009874135_10690

4. D-serine dehydrogenase
   NADP+ + D-Serine ⇌ 2-Aminomalonate semialdehyde + H+ + NADPH  (cytosol)
   Genes: CLOINNGCF_009874135_16685

5. L-serine dehydrogenase, EC 1.1.1.276
   NADP+ + L-Serine ⇌ 2-Aminomalonate semialdehyde + H+ + NADPH  (cytosol)
   Genes: CLOINNGCF_009874135_16685

6. Glycerate kinase, EC 2.7.1.165, 2.7.1.31
   ATP + (R)-Glycerate → D-Glycerate 2-phosphate + ADP + H+  (cytosol)
   Genes: CLOINNGCF_009874135_02685

7. Homoserine dehydrogenase  NADH   irreversible, EC 1.1.1.3
   L-Aspartate 4-semialdehyde + H+ + NADH → L-Homoserine + NAD+  (cytosol)
   Genes: CLOINNGCF_009874135_11260

8. Phosphoglycerate dehydrogenase, EC 1.1.1.95
   3-Phospho-D-glycerate + NAD+ → 3-Phosphohydroxypyruvate + H+ + NADH  (cytosol)
   Genes: CLOINNGCF_009874135_03000 or CLOINNGCF_009874135_04030 or CLOINNGCF_009874135_07355 or CLOINNGCF_009874135_17700 or CLOINNGCF_009874135_18315 or CLOINNGCF_009874135_18530 or (CLOINNGCF_009874135_07355 and CLOINNGCF_009874135_07985)

9. Phosphoserine transaminase, EC 2.6.1.52
   3-Phosphohydroxypyruvate + L-Glutamate → 2-Oxoglutarate + O-Phospho-L-serine  (cytosol)
   Genes: CLOINNGCF_009874135_18320

10. Phosphoserine phosphatase (L-serine), EC 3.1.3.3
   H2O + O-Phospho-L-serine → Phosphate + L-Serine  (cytosol)
   Genes: CLOINNGCF_009874135_04515

11. L-serine deaminase, EC 4.3.1.15, 4.3.1.17, 4.3.1.19
   L-Serine → Ammonium + Pyruvate  (cytosol)
   Genes: CLOINNGCF_009874135_00495 or CLOINNGCF_009874135_16315 or CLOINNGCF_009874135_20320

Genes: CLOINNGCF_009874135_20475, CLOINNGCF_009874135_16685, CLOINNGCF_009874135_10690, CLOINNGCF_009874135_02685, CLOINNGCF_009874135_11260, CLOINNGCF_009874135_03000, CLOINNGCF_009874135_04030, CLOINNGCF_009874135_07355, CLOINNGCF_009874135_17700, CLOINNGCF_009874135_18315, CLOINNGCF_009874135_18530, CLOINNGCF_009874135_07985, CLOINNGCF_009874135_18320, CLOINNGCF_009874135_04515, CLOINNGCF_009874135_00495, CLOINNGCF_009874135_16315, CLOINNGCF_009874135_20320

Subsystem: Glycine and Serine Metabolism